Chlorocyclohexane and chlorobenzene degradation in Campylobacter jejuni subsp. jejuni 00-2426
Subsystem of 1380767.3 (emmamglass/PATHGENN), a genome-scale metabolic model of Campylobacter jejuni subsp. jejuni 00-2426. It holds 5 reactions and 1 gene.
The model file names no subsystems; reactions are grouped by the subsystem or pathway that their identifiers have in BiGG, VMH, KEGG or MetaCyc, so a group may be only a fragment of its pathway.
Identifiers like xba:C7S18_18470 are KEGG genes, often of other species, which seem to stand in for this genome's matching genes.

- trans-4-Carboxymethylenebut-2-en-4-olide + H2O <-> Maleylacetate + H+ in the cytosol. 4-carboxymethylenebut-2-en-4-olide lactonohydrolase (EC 3.1.1.45), encoded by xba:C7S18_18470.
- 4-Carboxymethylenebut-2-en-4-olide + H2O <-> H+ + Maleylacetate in the cytosol. 4-Carboxymethylenebut-2-en-4-olide lactonohydrolase (EC 3.1.1.45), encoded by xba:C7S18_18470.
- 2,5-Dichloro-carboxymethylenebut-2-en-4-olide + H2O -> 2,5-Dichloro-4-oxohex-2-enedioate + H+ in the cytosol. 4-carboxymethylenebut-2-en-4-olide lactonohydrolase (EC 3.1.1.45), encoded by xba:C7S18_18470.
- 2,3,5-Trichlorodienelactone + H2O -> 2,3,5-Trichloromaleylacetate + H+ in the cytosol. 2,3,5-trichlorodienelactone lactonohydrolase (EC 3.1.1.45), encoded by xba:C7S18_18470.
- Protoanemonin + H2O <-> cis-Acetylacrylate + H+ in the cytosol. Protoanemonin lactonohydrolase (EC 3.1.1.45), encoded by xba:C7S18_18470.